# Arginine and proline metabolism - Staphylococcus aureus subsp. aureus JH1 (MRSA/VSSA)
KEGG pathway sah00330
Organism: Staphylococcus aureus subsp. aureus JH1 (MRSA/VSSA) (Prokaryotes > Bacteria > Bacilli > Staphylococcus)
Genes are placed on KEGG's reference pathway by orthology. The organism may not use every step.
Class: Metabolism > Amino acid metabolism

Proline metabolism (module M00972, complete in this genome):
1) L-Ornithine <=> L-Glutamate 5-semialdehyde. L-Ornithine + 2-Oxoglutarate <=> L-Glutamate 5-semialdehyde + L-Glutamate (R00667, EC 2.6.1.13). Catalysed by ornithine--oxo-acid transaminase: SaurJH1_0976, SaurJH1_0175.
2) L-Glutamate 5-semialdehyde <=> (S)-1-Pyrroline-5-carboxylate. L-Glutamate 5-semialdehyde <=> (S)-1-Pyrroline-5-carboxylate + H2O (R03314). Non-enzymatic.
3) (S)-1-Pyrroline-5-carboxylate <=> L-Proline. L-Proline + NAD+ <=> (S)-1-Pyrroline-5-carboxylate + NADH + H+ (R01248, EC 1.5.1.2). Catalysed by pyrroline-5-carboxylate reductase: SaurJH1_1591. Alternatively: L-Proline + NADP+ <=> (S)-1-Pyrroline-5-carboxylate + NADPH + H+ (R01251, EC 1.5.1.2). Catalysed by pyrroline-5-carboxylate reductase: SaurJH1_1591.
4) L-Proline => (S)-1-Pyrroline-5-carboxylate. L-Proline + Quinone <=> (S)-1-Pyrroline-5-carboxylate + Hydroquinone (R01253, EC 1.5.5.2). Catalysed by proline dehydrogenase: SaurJH1_1854.

Further reactions:
* N4-Acetylaminobutanal => 4-Acetamidobutanoate. N4-Acetylaminobutanal + NAD+ + H2O <=> 4-Acetamidobutanoate + NADH + H+ (R05050, EC 1.2.1.3). Catalysed by aldehyde dehydrogenase (NAD+): SaurJH1_2196, SaurJH1_0158.
* L-Glutamate 5-semialdehyde => L-Glutamate. L-Glutamate 5-semialdehyde + NADP+ + H2O <=> L-Glutamate + NADPH + H+ (R13148, EC 1.2.1.88). Catalysed by 1-pyrroline-5-carboxylate dehydrogenase: SaurJH1_2630.
* L-Arginine => L-Ornithine. L-Arginine + H2O <=> L-Ornithine + Urea (R00551, EC 3.5.3.1). Catalysed by arginase: SaurJH1_2234.
* N(omega)-Hydroxyarginine => Nitric oxide. 2 N(omega)-Hydroxyarginine + Reduced flavodoxin + 2 Oxygen <=> 2 L-Citrulline + 2 Nitric oxide + Oxidized flavodoxin + 2 H2O (R11713, EC 1.14.14.47). Catalysed by nitric-oxide synthase, bacterial: SaurJH1_2004.
* L-Arginine => N(omega)-Hydroxyarginine. 2 L-Arginine + 2 Reduced flavodoxin + 2 Oxygen <=> 2 N(omega)-Hydroxyarginine + 2 Oxidized flavodoxin + 2 H2O (R11712, EC 1.14.14.47). Catalysed by nitric-oxide synthase, bacterial: SaurJH1_2004.
* 4-Aminobutyraldehyde => 4-Aminobutanoate. 4-Aminobutyraldehyde + NADP+ + H2O <=> 4-Aminobutanoate + NADPH + H+ (R01986, EC 1.2.1.3). Catalysed by aldehyde dehydrogenase (NAD+): SaurJH1_2196, SaurJH1_0158.
* 4-Aminobutyraldehyde => 4-Aminobutanoate. 4-Aminobutyraldehyde + NAD+ + H2O <=> 4-Aminobutanoate + NADH + H+ (R02549, EC 1.2.1.3). Catalysed by aldehyde dehydrogenase (NAD+): SaurJH1_2196, SaurJH1_0158.
* L-Glutamate 5-semialdehyde => L-Glutamate. L-Glutamate 5-semialdehyde + NAD+ + H2O <=> L-Glutamate + NADH + H+ (R00245, EC 1.2.1.88). Catalysed by 1-pyrroline-5-carboxylate dehydrogenase: SaurJH1_2630.
* (S)-1-Pyrroline-5-carboxylate => L-Glutamate. (S)-1-Pyrroline-5-carboxylate + NAD+ + 2 H2O <=> L-Glutamate + NADH + H+ (R00707, EC 1.2.1.88). Catalysed by 1-pyrroline-5-carboxylate dehydrogenase: SaurJH1_2630.
* L-1-Pyrroline-3-hydroxy-5-carboxylate => Hydroxyproline. Hydroxyproline + NAD+ <=> L-1-Pyrroline-3-hydroxy-5-carboxylate + NADH + H+ (R03291, EC 1.5.1.2). Catalysed by pyrroline-5-carboxylate reductase: SaurJH1_1591.
* L-1-Pyrroline-3-hydroxy-5-carboxylate => Hydroxyproline. Hydroxyproline + NADP+ <=> L-1-Pyrroline-3-hydroxy-5-carboxylate + NADPH + H+ (R03293, EC 1.5.1.2). Catalysed by pyrroline-5-carboxylate reductase: SaurJH1_1591.
* L-4-Hydroxyglutamate semialdehyde => L-erythro-4-Hydroxyglutamate. L-erythro-4-Hydroxyglutamate + NADH + H+ <=> L-4-Hydroxyglutamate semialdehyde + NAD+ + H2O (R05051, EC 1.2.1.88). Catalysed by 1-pyrroline-5-carboxylate dehydrogenase: SaurJH1_2630.
* L-erythro-4-Hydroxyglutamate => (4R)-4-Hydroxy-2-oxoglutarate. D-Aspartate + (4R)-4-Hydroxy-2-oxoglutarate <=> Oxaloacetate + L-erythro-4-Hydroxyglutamate (R05053, EC 2.6.1.21). Catalysed by D-alanine transaminase: SaurJH1_1840.
* L-1-Pyrroline-3-hydroxy-5-carboxylate => L-erythro-4-Hydroxyglutamate. L-1-Pyrroline-3-hydroxy-5-carboxylate + NAD+ + 2 H2O <=> L-erythro-4-Hydroxyglutamate + NADH + H+ (R04444, EC 1.2.1.88). Catalysed by 1-pyrroline-5-carboxylate dehydrogenase: SaurJH1_2630.
* L-1-Pyrroline-3-hydroxy-5-carboxylate => L-erythro-4-Hydroxyglutamate. L-1-Pyrroline-3-hydroxy-5-carboxylate + NADP+ + 2 H2O <=> L-erythro-4-Hydroxyglutamate + NADPH + H+ (R04445, EC 1.2.1.88). Catalysed by 1-pyrroline-5-carboxylate dehydrogenase: SaurJH1_2630.

Modules complete in this genome:
* Proline degradation, proline => glutamate (M00970)
* Proline metabolism (M00972)
